CoA synthesis in Peptoniphilus timonensis JC401
Subsystem of Bacillus timonensis JC401 (AlGepe/BioDataAnalysis), a genome-scale metabolic model of Peptoniphilus timonensis JC401. It holds 12 reactions and 12 genes.

reaction | equation | compartment | EC | gene rule | PMID
acyl-carrier protein synthase | CoA + apoprotein => H+ + acyl carrier protein + adenosine 3',5'-bismonophosphate(4-) | cytosol | 2.7.8.7 | g.23344.CDS.4036 | -
ATP:pantothenate 4-phosphotransferase Pantothenate and CoA biosynthesis EC:2.7.1.33 | ATP + pantetheine <=> H+ + ADP + Pantetheine 4'-phosphate | cytosol | 2.7.1.33 | g.23344.CDS.2850 | -
Phosphopantetheine adenylyltransferase (EC 2.7.7.3) | H+ + ATP + Pantetheine 4'-phosphate => Diphosphate + Dephospho-CoA | cytosol | - | g.23344.CDS.499 | -
dephospho-CoA kinase | ATP + Dephospho-CoA => H+ + CoA + ADP | cytosol | 2.7.1.24 | g.23344.CDS.3003 | -
2 dehydropantoate formaldehyde lyase 3 methyl 2 oxobutanoate forming | 2-Dehydropantoate <=> 3-methyl-2-oxobutanoate + formaldehyde | cytosol | - | g.23344.CDS.3116 | -
3-methyl-2-oxobutanoate hydroxymethyltransferase | H2O + 3-methyl-2-oxobutanoate + 5,10-Methylenetetrahydrofolate => 2-Dehydropantoate + 5,6,7,8-Tetrahydrofolate | cytosol | 2.1.2.11 | g.23344.CDS.4254 or g.23344.CDS.3116 | -
2 dehydropantoate 2 reductase | H+ + NADPH + 2-Dehydropantoate <=> NADP+ + (R)-Pantoate | cytosol | 1.1.1.169 | g.23344.CDS.3693 or g.23344.CDS.1960 or g.23344.CDS.695 or g.23344.CDS.1960 or g.23344.CDS.695 | -
pantothenate synthase | ATP + beta-alanine + (R)-Pantoate => H+ + AMP + Diphosphate + (R)-Pantothenate | cytosol | 6.3.2.1 | g.23344.CDS.4046 | -
pantothenate kinase | ATP + (R)-Pantothenate => H+ + ADP + D-4'-Phosphopantothenate | cytosol | 2.7.1.33 | g.23344.CDS.4023 or g.23344.CDS.2850 or g.23344.CDS.2850 | -
phosphopantothenate-cysteine ligase | ATP + L-cysteine + D-4'-Phosphopantothenate => H+ + AMP + Diphosphate + N-((R)-4-Phosphopantothenoyl)-L-cysteine | cytosol | 3.1.3.4 | g.23344.CDS.519 | -
phosphopantothenoylcysteine decarboxylase | H+ + N-((R)-4-Phosphopantothenoyl)-L-cysteine => CO2 + Pantetheine 4'-phosphate | cytosol | 4.1.1.36 | g.23344.CDS.519 and g.23344.CDS.519 | -
(R)-4-Phosphopantothenate:L-cysteine ligase EC:6.3.2.5 | L-cysteine + CTP + D-4'-Phosphopantothenate => H+ + Diphosphate + CMP + N-((R)-4-Phosphopantothenoyl)-L-cysteine | cytosol | 6.3.2.5 | g.23344.CDS.519 | -

Genes: g.23344.CDS.3116, g.23344.CDS.4036, g.23344.CDS.3003, g.23344.CDS.3693, g.23344.CDS.1960, g.23344.CDS.695, g.23344.CDS.4254, g.23344.CDS.4046, g.23344.CDS.4023, g.23344.CDS.2850, g.23344.CDS.519, g.23344.CDS.499